Unassigned in Staphylococcus aureus M1450
Subsystem of AGORA2 Staphylococcus aureus M1450, a genome-scale metabolic model of Staphylococcus aureus M1450, version 2.01. It holds 5 reactions and 4 genes.

1. Propanoate:CoA ligase (AMP-forming) irreversible
   ATP + H+ + Propionate -> Propinol adenylate + Diphosphate  (cytosol)
   Genes: U95_RS09935

2. Propinol Adenylate:Coa Ligase (AMP-Forming) Ec:6.2.1.17 Ec:6.2.1.1
   Propinol adenylate + CoA <-> AMP + H+ + Propanoyl-CoA  (cytosol)
   Genes: U95_RS09935
   MetaNetX MNXR5630

3. ATP:(R)-Glycerate 3-Phosphotransferase Ec:2.7.1.31
   ATP + D-glycerate -> 3-Phospho-D-glycerate + ADP + H+  (cytosol)
   Genes: U95_RS13765 or U95_RS05320
   MetaNetX MNXR2756

4. Isocitrate:NADP+ Oxidoreductase (Decarboxylating) Ec:1.1.1.42
   Isocitrate + NADP+ <-> oxalatosuccinate(3-) + H+ + NADPH  (cytosol)
   Genes: U95_RS09745
   KEGG R01899; MetaNetX MNXR105340

5. Oxalosuccinate:NADP+ Oxidoreductase (Decarboxylating) Ec:1.1.1.42
   oxalatosuccinate(3-) + H+ -> 2-Oxoglutarate + CO2  (cytosol)
   Genes: U95_RS09745
   KEGG R00268; MetaNetX MNXR105305

Genes: U95_RS09745, U95_RS09935, U95_RS13765, U95_RS05320